One subsystem of AGORA2 Salmonella enterica subsp enterica serovar Agona str 48 E 08, a genome-scale metabolic model of Salmonella enterica subsp enterica serovar Agona str 48 E 08, version 2.01: 9 reactions and 10 genes.

- (S)-3-hydroxybutanoyl-CoA(4-) ⇌ (R)-3-hydroxybutanoyl-CoA(4-) in the cytosol. (S)-3-Hydroxybutanoyl-coa[c] 3-epimerase (EC 5.1.2.3), encoded by (SA48_RS24865 or SA48_RS07795) or (SA48_RS24865 or SA48_RS07795).
- Acetoacetyl-CoA + Acetate ⇌ Acetoacetate + Acetyl-CoA in the cytosol. Acetyl-CoA:acetoacetyl-CoA transferase, reversible (EC 2.8.3.8), encoded by SA48_RS12915 and SA48_RS12915.
- (R)-3-hydroxybutyrate + NAD+ ⇌ Acetoacetate + H+ + NADH in the cytosol. (R)-3-Hydroxybutanoate:NAD+ oxidoreductase (EC 1.1.1.30), encoded by SA48_RS10365.
- Acetate + Butanoyl-CoA ⇌ Acetyl-CoA + Butyrate in the cytosol. Acetyl-CoA:butyrate-CoA transferase, reversible (EC 2.8.3.8), encoded by SA48_RS12915 and SA48_RS12915.
- Glutaconoyl-CoA ⇌ crotonoyl-CoA(4-) + CO2 in the cytosol. Glutaconyl-1-CoA carboxy-lyase, encoded by WP_001180858.1.
- crotonoyl-CoA(4-) + H+ + NADH ⇌ Butanoyl-CoA + NAD+ in the cytosol. acyl-CoA dehydrogenase (butanoyl-CoA) (EC 1.3.8.1), encoded by SA48_RS25675.
- FAD + glutaryl-CoA(5-) + H+ → crotonoyl-CoA(4-) + CO2 + FADH2 in the cytosol. glutaryl-CoA dehydrogenase (EC 1.3.8.6), no gene assigned.
- H2O + NAD+ + Succinic semialdehyde ⇌ 2 H+ + NADH + Succinate in the cytosol. succinate-semialdehyde dehydrogenase (NAD), reversible (EC 1.2.1.16, 1.2.1.24), encoded by (SA48_RS20020 or SA48_RS17620) or WP_000450729.1.
- H2O + NADP+ + Succinic semialdehyde ⇌ 2 H+ + NADPH + Succinate in the cytosol. succinate-semialdehyde dehydrogenase (NADP), reversible (EC 1.2.1.16), encoded by SA48_RS07090.

Genes: SA48_RS24865, SA48_RS07795, SA48_RS12915, SA48_RS25675, SA48_RS10365, WP_001180858.1, SA48_RS20020, SA48_RS17620, WP_000450729.1, SA48_RS07090

Subsystem: Butanoate metabolism